The Consensus Genome-Scale Metabolic Model of Yeast (hongzhonglu/digital_cell_course): Histidine metabolism
Organism: Saccharomyces cerevisiae S288C
11 reactions and 8 genes.

1. ATP phosphoribosyltransferase, EC 2.4.2.17
   ATP + PRPP -> 5-phosphoribosyl-ATP + diphosphate  (cytoplasm)
   Genes: HIS1 [YER055C]

2. phosphoribosyl-ATP pyrophosphatase, EC 1.1.1.23, 3.5.4.19, 3.6.1.31
   5-phosphoribosyl-ATP + H2O -> 1-(5-phosphoribosyl)-5'-AMP + diphosphate + H+  (cytoplasm)
   Genes: HIS4 [YCL030C]

3. phosphoribosyl-AMP cyclohydrolase, EC 1.1.1.23, 3.5.4.19, 3.6.1.31
   1-(5-phosphoribosyl)-5'-AMP + H2O -> 1-(5-phospho-D-ribosyl)-5-[(5-phospho-D-ribosylamino)methylideneamino]imidazole-4-carboxamide  (cytoplasm)
   Genes: HIS4 [YCL030C]
   Evidence: PMID 7049842

4. 1-(5-phosphoribosyl)-5-[(5-phosphoribosylamino)methylideneamino)imidazole-4-carboxamide isomerase, EC 5.3.1.16
   1-(5-phospho-D-ribosyl)-5-[(5-phospho-D-ribosylamino)methylideneamino]imidazole-4-carboxamide -> 5-[(5-phospho-1-deoxy-D-ribulos-1-ylamino)methylideneamino]-1-(5-phospho-D-ribosyl)imidazole-4-carboxamide  (cytoplasm)
   Genes: HIS6 [YIL020C]

5. Imidazole-glycerol-3-phosphate synthase, EC 2.4.2.-, 4.1.3.-
   5-[(5-phospho-1-deoxy-D-ribulos-1-ylamino)methylideneamino]-1-(5-phospho-D-ribosyl)imidazole-4-carboxamide + L-glutamine -> AICAR + D-erythro-1-(imidazol-4-yl)glycerol 3-phosphate + H+ + L-glutamate  (cytoplasm)
   Genes: HIS7 [YBR248C]

6. imidazoleglycerol-phosphate dehydratase, EC 4.2.1.19
   D-erythro-1-(imidazol-4-yl)glycerol 3-phosphate -> 3-(imidazol-4-yl)-2-oxopropyl dihydrogen phosphate + H2O  (cytoplasm)
   Genes: HIS3 [YOR202W]

7. histidinol-phosphate transaminase, EC 2.6.1.9
   3-(imidazol-4-yl)-2-oxopropyl dihydrogen phosphate + L-glutamate -> 2-oxoglutarate + L-histidinol phosphate  (cytoplasm)
   Genes: HIS5 [YIL116W]

8. histidinol-phosphatase, EC 3.1.3.15
   H2O + L-histidinol phosphate -> L-histidinol + phosphate  (cytoplasm)
   Genes: HIS2 [YFR025C]

9. histidinol dehydrogenase, EC 1.1.1.23, 3.5.4.19, 3.6.1.31
   H2O + L-histidinol + 2 NAD -> 3 H+ + L-histidine + 2 NADH  (cytoplasm)
   Genes: HIS4 [YCL030C]

10. raffinose invertase
   H2O + raffinose -> D-fructose + melibiose  (extracellular)
   Evidence: PMID 4967422
   Note: model.S(612,2007) curated (PR #222)

11. Imidazole acetaldehyde:NAD+ oxidoreductase, EC 1.2.1.3
   H2O + NAD + Imidazole-4-acetaldehyde <-> 2 H+ + NADH + Imidazole-4-acetate  (cytoplasm)
   Genes: HFD1 [YMR110C]
   Note: added after new annotation (PR #142) | model.S(601,3660) curated (PR #222)

Genes: HIS6, HIS1, HIS4, HIS2, HIS5, HIS7, HIS3, HFD1